Transport [vm, ce] in Saccharomyces cerevisiae S288C
Subsystem of Model Exported from COBRA Toolbox (hongzhonglu/yeast_GEM_multi_omics_analysis), a genome-scale metabolic model of Saccharomyces cerevisiae S288C. It holds 8 reactions.

reaction | equation | compartment | EC | gene rule | PMID
r_3949: 1-phosphatidyl-1D-myo-inositol 3,5-bisphosphate (1-16:0, 2-16:1) transport, vacuolar membrane-cell envelope | 1-phosphatidyl-1D-myo-inositol 3,5-bisphosphate (1-16:0, 2-16:1) (s_3416) <-> 1-phosphatidyl-1D-myo-inositol 3,5-bisphosphate (1-16:0, 2-16:1) (s_3592) | cytoplasm | - | - | -
r_3950: 1-phosphatidyl-1D-myo-inositol 3,5-bisphosphate (1-16:1, 2-16:1) transport, vacuolar membrane-cell envelope | 1-phosphatidyl-1D-myo-inositol 3,5-bisphosphate (1-16:1, 2-16:1) (s_3417) <-> 1-phosphatidyl-1D-myo-inositol 3,5-bisphosphate (1-16:1, 2-16:1) (s_3593) | cytoplasm | - | - | -
r_3951: 1-phosphatidyl-1D-myo-inositol 3,5-bisphosphate (1-18:0, 2-16:1) transport, vacuolar membrane-cell envelope | 1-phosphatidyl-1D-myo-inositol 3,5-bisphosphate (1-18:0, 2-16:1) (s_3418) <-> 1-phosphatidyl-1D-myo-inositol 3,5-bisphosphate (1-18:0, 2-16:1) (s_3594) | cytoplasm | - | - | -
r_3952: 1-phosphatidyl-1D-myo-inositol 3,5-bisphosphate (1-18:1, 2-16:1) transport, vacuolar membrane-cell envelope | 1-phosphatidyl-1D-myo-inositol 3,5-bisphosphate (1-18:1, 2-16:1) (s_3419) <-> 1-phosphatidyl-1D-myo-inositol 3,5-bisphosphate (1-18:1, 2-16:1) (s_3595) | cytoplasm | - | - | -
r_3953: 1-phosphatidyl-1D-myo-inositol 3,5-bisphosphate (1-16:0, 2-18:1) transport, vacuolar membrane-cell envelope | 1-phosphatidyl-1D-myo-inositol 3,5-bisphosphate (1-16:0, 2-18:1) (s_3420) <-> 1-phosphatidyl-1D-myo-inositol 3,5-bisphosphate (1-16:0, 2-18:1) (s_3596) | cytoplasm | - | - | -
r_3954: 1-phosphatidyl-1D-myo-inositol 3,5-bisphosphate (1-16:1, 2-18:1) transport, vacuolar membrane-cell envelope | 1-phosphatidyl-1D-myo-inositol 3,5-bisphosphate (1-16:1, 2-18:1) (s_3421) <-> 1-phosphatidyl-1D-myo-inositol 3,5-bisphosphate (1-16:1, 2-18:1) (s_3597) | cytoplasm | - | - | -
r_3955: 1-phosphatidyl-1D-myo-inositol 3,5-bisphosphate (1-18:0, 2-18:1) transport, vacuolar membrane-cell envelope | 1-phosphatidyl-1D-myo-inositol 3,5-bisphosphate (1-18:0, 2-18:1) (s_3422) <-> 1-phosphatidyl-1D-myo-inositol 3,5-bisphosphate (1-18:0, 2-18:1) (s_3598) | cytoplasm | - | - | -
r_3956: 1-phosphatidyl-1D-myo-inositol 3,5-bisphosphate (1-18:1, 2-18:1) transport, vacuolar membrane-cell envelope | 1-phosphatidyl-1D-myo-inositol 3,5-bisphosphate (1-18:1, 2-18:1) (s_3423) <-> 1-phosphatidyl-1D-myo-inositol 3,5-bisphosphate (1-18:1, 2-18:1) (s_3599) | cytoplasm | - | - | -